bin_38 (msysbio/microbetag): Citric Acid Cycle
Organism: an organism or community that the file does not name
11 reactions and 18 genes.
The model file names no subsystems; reactions are grouped by the subsystem or pathway that their identifiers have in BiGG, VMH, KEGG or MetaCyc, so a group may be only a fragment of its pathway.

1. Oxoglutarate dehydrogenase (dihydrolipoamide S-succinyltransferase) (AKGDb), EC 2.3.1.61
   Coenzyme A + S Succinyldihydrolipoamide -> Dihydrolipoamide + Succinyl-CoA  (cytosol)
   Genes: scnpilot_p_inoc_scaffold_360_21784_22977__

2. Succinyl-CoA synthetase (ADP-forming) (SUCOAS), EC 6.2.1.5
   ATP + Coenzyme A + Succinate <-> ADP + Phosphate + Succinyl-CoA  (cytosol)
   Genes: scnpilot_p_inoc_scaffold_38_210205_211080__ or scnpilot_p_inoc_scaffold_43_27388_28902__ or (scnpilot_p_inoc_scaffold_38_208851_210023__ and scnpilot_p_inoc_scaffold_38_210205_211080__)

3. Fumarase (FUM), EC 4.2.1.2
   Fumarate + H2O <-> L-Malate  (cytosol)
   Genes: scnpilot_p_inoc_scaffold_360_35148_36545__ or scnpilot_p_inoc_scaffold_485_72109_73758__

4. Malate dehydrogenase (MDH), EC 1.1.1.299, 1.1.1.37
   L-Malate + Nicotinamide adenine dinucleotide <-> H+ + Nicotinamide adenine dinucleotide - reduced + Oxaloacetate  (cytosol)
   Genes: scnpilot_p_inoc_scaffold_843_18557_19540__

5. Citrate synthase (CS), EC 2.3.3.1, 2.3.3.16, 2.3.3.3
   Acetyl-CoA + H2O + Oxaloacetate -> Citrate + Coenzyme A + H+  (cytosol)
   Genes: scnpilot_p_inoc_scaffold_38_104704_105978__ or scnpilot_p_inoc_scaffold_38_340725_341948__

6. Aconitate hydratase (ACONT), EC 4.2.1.3
   Citrate <-> Isocitrate  (cytosol)
   Genes: scnpilot_p_inoc_scaffold_211_155219_157810__ or scnpilot_p_inoc_scaffold_211_158762_161518__ or scnpilot_p_inoc_scaffold_38_344921_347539__

7. Aconitase (half-reaction B, Isocitrate hydro-lyase) (ACONTb), EC 4.2.1.3
   Cis-Aconitate + H2O <-> Isocitrate  (cytosol)
   Genes: scnpilot_p_inoc_scaffold_211_155219_157810__ or scnpilot_p_inoc_scaffold_211_158762_161518__

8. Isocitrate dehydrogenase (NADP) (ICDHyr), EC 1.1.1.42
   Isocitrate + Nicotinamide adenine dinucleotide phosphate <-> 2-Oxoglutarate + CO2 + Nicotinamide adenine dinucleotide phosphate - reduced  (cytosol)
   Genes: scnpilot_p_inoc_scaffold_160_245339_247696__ or scnpilot_p_inoc_scaffold_190_32740_33744__

9. 2-Oxogluterate dehydrogenase (AKGDH), EC 1.2.1.52, 1.2.4.2, 1.8.1.4, 2.3.1.61
   2-Oxoglutarate + Coenzyme A + Nicotinamide adenine dinucleotide -> CO2 + Nicotinamide adenine dinucleotide - reduced + Succinyl-CoA  (cytosol)
   Genes: (scnpilot_p_inoc_scaffold_160_51648_53804__ and scnpilot_p_inoc_scaffold_360_23020_25851__) or (scnpilot_p_inoc_scaffold_360_20218_21654__ and scnpilot_p_inoc_scaffold_360_21784_22977__ and scnpilot_p_inoc_scaffold_360_23020_25851__)

10. Aconitase (half-reaction A, Citrate hydro-lyase) (ACONTa), EC 4.2.1.3
   Citrate <-> Cis-Aconitate + H2O  (cytosol)
   Genes: scnpilot_p_inoc_scaffold_211_155219_157810__ or scnpilot_p_inoc_scaffold_211_158762_161518__

11. Citrate lyase (CITL), EC 4.1.3.6
   Citrate -> Acetate + Oxaloacetate  (cytosol)
   Genes: scnpilot_p_inoc_scaffold_1247_9655_10521__